Reactions with no subsystem in Chlamydophila psittaci (strain ATCC VR-125 / 6BC) (part 2 of 3)
Subsystem of Path2Models BMID000000142074, a genome-scale metabolic model of Chlamydophila psittaci (strain ATCC VR-125 / 6BC). It holds 320 reactions and 130 genes.

- H(+) + a pimelyl-[acp] + L-alanine zwitterion ⇌ 8-amino-7-oxononanoic acid zwitterion + CO(2) + holo-[acyl-carrier protein] in the intracellular. MNXR37414_i (EC 2.3.1.47), encoded by MetaCyc_GC1A_567_MONOMER.
- H2O + a palmitoleoyl-[acp] ⇌ H(+) + holo-[acyl-carrier protein] + palmitoleate in the intracellular. MNXR37888_i (EC 3.1.2.14), no gene assigned.
- H(+) + UDP-2,3-bis(3-hydroxytetradecanoyl)-D-glucosamine(2-) + holo-[acyl-carrier protein] ⇌ UDP-3-O-[(3R)-3-hydroxytetradecanoyl]-D-glucosamine(1-) + an (3R)-3-hydroxymyristoyl-[acp] in the intracellular. MNXR38093_i (EC 2.3.1.191), encoded by MetaCyc_GC1A_649_MONOMER.
- H(+) + NADPH + a 3-oxo-myristoyl-[acp] ⇌ NADP(+) + an (3R)-3-hydroxymyristoyl-[acp] in the intracellular. MNXR23878_i (EC 1.1.1.100), encoded by MetaCyc_GC1A_829_MONOMER.
- UDP-N-acetyl-alpha-D-glucosamine(2-) + an (3R)-3-hydroxymyristoyl-[acp] ⇌ UDP-3-O-[(3R)-3-hydroxytetradecanoyl]-N-acetyl-alpha-D-glucosamine + holo-[acyl-carrier protein] in the intracellular. MNXR38095_i (EC 2.3.1.129), encoded by MetaCyc_GC1A_503_MONOMER.
- a 3-oxo-cis-Δ9-hexadecenoyl-[acp] + CO(2) + holo-[acyl-carrier protein] ⇌ a cis-Δ7-tetradecenoyl-[acp] + a malonyl-[acp] in the intracellular. MNXR37316_i (EC 2.3.1.41), no gene assigned.
- H(+) + a trans-Δ3-cis-Δ7-tetradecenoyl-[acp] + NADPH ⇌ a cis-Δ7-tetradecenoyl-[acp] + NADP(+) in the intracellular. MNXR20967_i (EC 1.3.1.10), no gene assigned.
- H(+) + a cis-delta15-3-oxo-C34:1-[acp] + NADPH ⇌ a cis-delta15-3-hydroxyC34:1-[acp] + NADP(+) in the intracellular. MNXR64051_i (EC 1.1.1.100), encoded by MetaCyc_GC1A_829_MONOMER.
- H(+) + NADPH + a 3-oxo-palmitoyl-[acp] ⇌ an (R)-3-hydroxypalmitoyl-[acp] + NADP(+) in the intracellular. MNXR23882_i (EC 1.1.1.100), no gene assigned.
- H2O + a trans hexadecenoyl-[acp] ⇌ an (R)-3-hydroxypalmitoyl-[acp] in the intracellular. MNXR20008_i (EC 4.2.1.59), no gene assigned.
- H(+) + a trans-Δ3-cis-Δ5-dodecenoyl-[acp] + NADPH ⇌ a cis-Δ5-dodecenoyl-[acp] + NADP(+) in the intracellular. MNXR24132_i (EC 1.3.1.10), no gene assigned.
- a 3-oxo-cis-Δ7-tetradecenoyl-[acp] + CO(2) + holo-[acyl-carrier protein] ⇌ a cis-Δ5-dodecenoyl-[acp] + a malonyl-[acp] in the intracellular. MNXR37315_i (EC 2.3.1.41), encoded by MetaCyc_GC1A_608_MONOMER.
- a cis-delta17-C36:1-[acp] + a malonyl-[acp] ⇌ a cis-delta19-3-oxo-C38:1-[acp] + CO(2) + holo-[acyl-carrier protein] in the intracellular. MNXR64009_i (EC 2.3.1.41), encoded by MetaCyc_GC1A_608_MONOMER.
- H(+) + a cis-delta19-3-oxo-C38:1-[acp] + NADPH ⇌ a cis-delta19-3-hydroxyC38:1-[acp] + NADP(+) in the intracellular. MNXR64012_i (EC 1.1.1.100), encoded by MetaCyc_GC1A_829_MONOMER.
- H(+) + a trans-Δ3-cis-Δ9-hexadecenoyl-[acp] + NADPH ⇌ NADP(+) + a palmitoleoyl-[acp] in the intracellular. MNXR20971_i (EC 1.3.1.10), no gene assigned.
- a 3-oxo-cis-vaccenoyl-[acp] + CO(2) + holo-[acyl-carrier protein] ⇌ a palmitoleoyl-[acp] + a malonyl-[acp] in the intracellular. MNXR36778_i (EC 2.3.1.179), no gene assigned.
- CO(2) + a 3-oxo-myristoyl-[acp] + holo-[acyl-carrier protein] ⇌ a dodecanoyl-[acp] + a malonyl-[acp] in the intracellular. MNXR37884_i (EC 2.3.1.41), no gene assigned.
- CoA + CO(2) + a 3-oxo-behenoyl-[acp] ⇌ icosanoyl-CoA(4-) + a malonyl-[acp] in the intracellular. MNXR24531_i (EC 2.3.1.41), encoded by MetaCyc_GC1A_769_MONOMER or MetaCyc_GC1A_608_MONOMER.
- H(+) + holo-[acyl-carrier protein] + malonyl-CoA ⇌ CoA + a malonyl-[acp] in the intracellular. MNXR62017_i (EC 2.3.1.39), encoded by MetaCyc_GC1A_1040_MONOMER.
- a 3-oxo-petroslinoyl-[acp] + CO(2) + holo-[acyl-carrier protein] ⇌ a Δ4-hexadecenoyl-[acp] + a malonyl-[acp] in the intracellular. MNXR37790_i, no gene assigned.
- a cis-delta7-C26:1-[acp] + a malonyl-[acp] ⇌ a cis-delta9-3-oxo-C28:1-[acp] + CO(2) + holo-[acyl-carrier protein] in the intracellular. MNXR64033_i (EC 2.3.1.41), encoded by MetaCyc_GC1A_608_MONOMER.
- CO(2) + a 3-oxo-hexanoyl-[acp] + holo-[acyl-carrier protein] ⇌ a butyryl-[acp] + a malonyl-[acp] in the intracellular. MNXR37880_i (EC 2.3.1.41), no gene assigned.
- H(+) + a butyryl-[acp] + malonyl-CoA ⇌ CoA + CO(2) + a 3-oxo-hexanoyl-[acp] in the intracellular. MNXR63792_i (EC 2.3.1.41), encoded by MetaCyc_GC1A_608_MONOMER.
- H(+) + NADPH + a 3-oxo-hexanoyl-[acp] ⇌ an (R)-3-hydroxyhexanoyl-[acp] + NADP(+) in the intracellular. MNXR23864_i (EC 1.1.1.100), encoded by MetaCyc_GC1A_829_MONOMER.
- H2O + a trans hex-2-enoyl-[acp] ⇌ an (R)-3-hydroxyhexanoyl-[acp] in the intracellular. MNXR23865_i (EC 4.2.1.59), no gene assigned.
- H(+) + a 3-oxo-petroslinoyl-[acp] + NADPH ⇌ a (R)-3-hydroxypetroselinoyl-[acp] + NADP(+) in the intracellular. MNXR23888_i (EC 1.1.1.100), encoded by MetaCyc_GC1A_829_MONOMER.
- H(+) + a cis,cis-delta13,31-3-oxo-C50:2-[acp] + NADPH ⇌ a cis,cis-delta13,31-3-hydroxy C50:2-[acp] + NADP(+) in the intracellular. MNXR64011_i (EC 1.1.1.100), encoded by MetaCyc_GC1A_829_MONOMER.
- NADPH + a 3-oxo-behenoyl-[acp] ⇌ NADP(+) + a (R)-3-hydroxybehenoyl-[acp] in the intracellular. MNXR24442_i (EC 1.1.1.100), encoded by MetaCyc_GC1A_829_MONOMER.
- H(+) + a cis,cis-delta11,29-3-oxo-C48:2-[acp] + NADPH ⇌ a cis,cis-delta11,29-3-hydroxy C48:2-[acp] + NADP(+) in the intracellular. MNXR64085_i (EC 1.1.1.100), encoded by MetaCyc_GC1A_829_MONOMER.
- H(+) + a 3-oxo-glutaryl-[acp] methyl ester + NADPH ⇌ a 3R-hydroxyglutaryl-[acp] methyl ester + NADP(+) in the intracellular. MNXR21506_i (EC 1.1.1.100), encoded by MetaCyc_GC1A_829_MONOMER.
- a 3R-hydroxyglutaryl-[acp] methyl ester ⇌ an enoylglutaryl-[acp] methyl ester + H2O in the intracellular. MNXR21507_i (EC 4.2.1.59), no gene assigned.
- H(+) + an enoylglutaryl-[acp] methyl ester + NADPH ⇌ a glutaryl-[acp] methyl ester + NADP(+) in the intracellular. MNXR21508_i (EC 1.3.1.10), no gene assigned.
- a 3-oxo-pimelyl-[acp] methyl ester + CO(2) + holo-[acyl-carrier protein] ⇌ a glutaryl-[acp] methyl ester + a malonyl-[acp] in the intracellular. MNXR37413_i (EC 2.3.1.41), no gene assigned.
- CO(2) + an acetoacetyl-[acp] + holo-[acyl-carrier protein] ⇌ acetyl-[acyl-carrier protein] + a malonyl-[acp] in the intracellular. MNXR47463_i (EC 2.3.1.41), encoded by MetaCyc_GC1A_769_MONOMER.
- a 3-oxo-glutaryl-[acp] methyl ester + CoA + CO(2) ⇌ a malonyl-[acp] + malonyl-CoA methyl ester in the intracellular. MNXR62388_i (EC 2.3.1.180), no gene assigned.
- a cis-delta5-C24:1-[acp] + a malonyl-[acp] ⇌ a cis-delta7-3-oxo-C26:1-[acp] + CO(2) + holo-[acyl-carrier protein] in the intracellular. MNXR64045_i (EC 2.3.1.41), encoded by MetaCyc_GC1A_608_MONOMER.
- H(+) + a cis-delta7-3-oxo-C26:1-[acp] + NADPH ⇌ a cis-delta7-3-hydroxyC26:1-[acp] + NADP(+) in the intracellular. MNXR64052_i (EC 1.1.1.100), encoded by MetaCyc_GC1A_829_MONOMER.
- H(+) + NADPH + an acetoacetyl-[acp] ⇌ NADP(+) + a (R)-3-hydroxybutanoyl-[acp] in the intracellular. MNXR23861_i (EC 1.1.1.100), encoded by MetaCyc_GC1A_829_MONOMER.
- H2O + a crotonyl-[acp] ⇌ a (R)-3-hydroxybutanoyl-[acp] in the intracellular. MNXR20006_i (EC 4.2.1.59), no gene assigned.
- H(+) + a cis,cis-delta15,27-3-oxo-C46:2-[acp] + NADPH ⇌ a cis,cis-delta15,27-3-hydroxyC46:2-[acp] + NADP(+) in the intracellular. MNXR64065_i (EC 1.1.1.100), encoded by MetaCyc_GC1A_829_MONOMER.
- a petrosel-2-enoyl-[acp] + NADPH ⇌ a petroselinoyl-[acp] + NADP(+) in the intracellular. MNXR23890_i (EC 1.3.1.-), no gene assigned.
- H(+) + a cis-delta5-3-oxo-C24:1-[acp] + NADPH ⇌ a cis-delta5-3-hydroxyC24:1-[acp] + NADP(+) in the intracellular. MNXR64080_i (EC 1.1.1.100), encoded by MetaCyc_GC1A_829_MONOMER.
- H(+) + a cis,cis-delta21,39-3-oxo-C58:2-[acp] + NADPH ⇌ a cis,cis-delta21,39-3-hydroxyC58:2-[acp] + NADP(+) in the intracellular. MNXR64074_i (EC 1.1.1.100), encoded by MetaCyc_GC1A_829_MONOMER.
- H(+) + a cis,cis-delta9,21-3-oxo-C40:2-[acp] + NADPH ⇌ a cis,cis-delta9,21-3-hydroxyC40:2-[acp] + NADP(+) in the intracellular. MNXR64037_i (EC 1.1.1.100), encoded by MetaCyc_GC1A_829_MONOMER.
- H(+) + a cis,cis-delta17,29-3-oxo-C48:2-[acp] + NADPH ⇌ a cis,cis-delta17,29-3-hydroxyC48:2-[acp] + NADP(+) in the intracellular. MNXR64079_i (EC 1.1.1.100), encoded by MetaCyc_GC1A_829_MONOMER.
- H(+) + a cis,cis-delta7,25-3-oxo-C44:2-[acp] + NADPH ⇌ a cis,cis-delta7,25-3-hydroxyC44:2-[acp] + NADP(+) in the intracellular. MNXR64056_i (EC 1.1.1.100), encoded by MetaCyc_GC1A_829_MONOMER.
- H(+) + a 3-oxo-cis-Δ9-hexadecenoyl-[acp] + NADPH ⇌ a 3R-hydroxy cis Δ9-hexadecenoyl-[acp] + NADP(+) in the intracellular. MNXR20969_i (EC 1.1.1.100), encoded by MetaCyc_GC1A_829_MONOMER.
- a 3R-hydroxy cis Δ9-hexadecenoyl-[acp] ⇌ a trans-Δ3-cis-Δ9-hexadecenoyl-[acp] + H2O in the intracellular. MNXR20970_i (EC 4.2.1.59), no gene assigned.
- H(+) + a cis,cis-delta17,35-3-oxo-C54:2-[acp] + NADPH ⇌ a cis,cis-delta17,35-3-hydroxyC54:2-[acp] + NADP(+) in the intracellular. MNXR64025_i (EC 1.1.1.100), encoded by MetaCyc_GC1A_829_MONOMER.
- H(+) + a cis,cis-delta13,25-3-oxo-C44:2-[acp] + NADPH ⇌ a cis,cis-delta13,25-3-hydroxyC44:2-[acp] + NADP(+) in the intracellular. MNXR64031_i (EC 1.1.1.100), encoded by MetaCyc_GC1A_829_MONOMER.
- H(+) + a 3-oxo-stearoyl-[acp] + NADPH ⇌ a (R)-3-hydroxystearoyl-[acp] + NADP(+) in the intracellular. MNXR23932_i (EC 1.1.1.100), encoded by MetaCyc_GC1A_829_MONOMER.
- a trans-octadec-2-enoyl-[acp] + H2O ⇌ a (R)-3-hydroxystearoyl-[acp] in the intracellular. MNXR23933_i (EC 4.2.1.59), no gene assigned.
- H(+) + a 3-oxo-cis-Δ7-tetradecenoyl-[acp] + NADPH ⇌ a 3R-hydroxy cis Δ7-tetradecenoyl-[acp] + NADP(+) in the intracellular. MNXR20965_i (EC 1.1.1.100), encoded by MetaCyc_GC1A_829_MONOMER.
- a 3R-hydroxy cis Δ7-tetradecenoyl-[acp] ⇌ a trans-Δ3-cis-Δ7-tetradecenoyl-[acp] + H2O in the intracellular. MNXR20966_i (EC 4.2.1.59), no gene assigned.
- H(+) + a cis,cis-delta9,27-3-oxo-C46:2-[acp] + NADPH ⇌ a cis,cis-delta9,27-3-hydroxyC46:2-[acp] + NADP(+) in the intracellular. MNXR64073_i (EC 1.1.1.100), encoded by MetaCyc_GC1A_829_MONOMER.
- H(+) + a cis-delta17-3-oxo-C36:1-[acp] + NADPH ⇌ a cis-delta17-3-hydroxyC36:1-[acp] + NADP(+) in the intracellular. MNXR64086_i (EC 1.1.1.100), encoded by MetaCyc_GC1A_829_MONOMER.
- H(+) + a cis-vaccen-2-enoyl-[acp] + NADPH ⇌ a cis-vaccenoyl-[acp] + NADP(+) in the intracellular. MNXR23894_i, no gene assigned.
- H(+) + cis-vaccenate + holo-[acyl-carrier protein] ⇌ a cis-vaccenoyl-[acp] + H2O in the intracellular. MNXR37890_i (EC 3.1.2.14), no gene assigned.
- D-threo-isocitrate(3-) + NADP(+) ⇌ CO(2) + 2-oxoglutarate + NADPH in the intracellular. MNXR3069_i (EC 1.1.1.42), no gene assigned.
- 2-oxoglutarate + aromatic amino acid ⇌ L-glutamate + an aromatic oxo-acid in the intracellular. MNXR61606_i (EC 2.6.1.57), encoded by MetaCyc_GC1A_311_MONOMER.
- 2 H(+) + a [2-oxoglutarate dehydrogenase E2 protein] N6-lipoyl-L-lysine + 2-oxoglutarate ⇌ a [2-oxoglutarate dehydrogenase E2 protein] N6-S-succinyldihydrolipoyl-L-lysine + CO(2) in the intracellular. MNXR19607_i (EC 1.2.4.2), encoded by MetaCyc_GC1A_831_MONOMER.
- H(+) + a [2-oxoglutarate dehydrogenase E2 protein] N6-dihydrolipoyl-L-lysine + succinyl-CoA ⇌ CoA + a [2-oxoglutarate dehydrogenase E2 protein] N6-S-succinyldihydrolipoyl-L-lysine in the intracellular. MNXR63852_i (EC 2.3.1.61), encoded by MetaCyc_GC1A_314_MONOMER or MetaCyc_GC1A_327_MONOMER.
- H(+) + 2-carboxyl-cerotoyl-CoA ⇌ hexacosanoyl-CoA + CO(2) in the intracellular. MNXR64061_i (EC 6.4.1.3), no gene assigned.
- H(+) + pyruvate + a [pyruvate dehydrogenase E2 protein] N6-lipoyl-L-lysine ⇌ CO(2) + a [pyruvate dehydrogenase E2 protein] N6-S-acetyldihydrolipoyl-L-lysine in the intracellular. MNXR24112_i (EC 1.2.4.1), encoded by MetaCyc_GC1A_781_MONOMER.
- CoA + a [pyruvate dehydrogenase E2 protein] N6-S-acetyldihydrolipoyl-L-lysine ⇌ a [pyruvate dehydrogenase E2 protein] N6-dihydrolipoyl-L-lysine + acetyl-CoA(4-) in the intracellular. MNXR24111_i (EC 2.3.1.12), encoded by MetaCyc_GC1A_314_MONOMER or MetaCyc_GC1A_389_MONOMER.
- H(+) + NADH(2-) + a [pyruvate dehydrogenase E2 protein] N6-lipoyl-L-lysine ⇌ a [pyruvate dehydrogenase E2 protein] N6-dihydrolipoyl-L-lysine + NAD(+) in the intracellular. MNXR24110_i (EC 1.8.1.4), encoded by MetaCyc_GC1A_557_MONOMER.
- H(+) + NADH(2-) + a [2-oxoglutarate dehydrogenase E2 protein] N6-lipoyl-L-lysine ⇌ a [2-oxoglutarate dehydrogenase E2 protein] N6-dihydrolipoyl-L-lysine + NAD(+) in the intracellular. MNXR22917_i (EC 1.8.1.4), encoded by MetaCyc_GC1A_557_MONOMER.
- H(+) + NADH(2-) + a [glycine-cleavage complex H protein] N6-lipoyl-L-lysine ⇌ a [glycine-cleavage complex H protein] N6-dihydrolipoyl-L-lysine + NAD(+) in the intracellular. MNXR23378_i (EC 1.8.1.4), encoded by MetaCyc_GC1A_557_MONOMER.
- H(+) + NADH(2-) + a [lipoyl-carrier protein] N6-lipoyl-L-lysine ⇌ a [lipoyl-carrier protein] N6-dihydrolipoyl-L-lysine + NAD(+) in the intracellular. MNXR61473_i (EC 1.8.1.4), encoded by MetaCyc_GC1A_557_MONOMER.
- H(+) + NADH(2-) + an [apo BCAA dehydrogenase E2 protein] N6-lipoyl-L-lysine ⇌ an [apo BCAA dehydrogenase E2 protein] N6-dihydrolipoyl-L-lysine + NAD(+) in the intracellular. MNXR22918_i (EC 1.8.1.4), encoded by MetaCyc_GC1A_557_MONOMER.
- H(+) + NADH(2-) + a trans hexadecenoyl-[acp] ⇌ a palmitoyl-[acp] + NAD(+) in the intracellular. MNXR23954_i (EC 1.3.1.9), no gene assigned.
- H(+) + a palmitoyl-[acp] + malonyl-CoA ⇌ a 3-oxo-stearoyl-[acp] + CoA + CO(2) in the intracellular. MNXR63788_i (EC 2.3.1.41), encoded by MetaCyc_GC1A_608_MONOMER.
- H(+) + a malonate decarboxylase (malonyl form) ⇌ CO(2) + a malonate decarboxylase (acetyl form) in the intracellular. MNXR23978_i (EC 4.1.1.87), no gene assigned.
- malonate(2-) + a malonate decarboxylase (acetyl form) ⇌ acetate + a malonate decarboxylase (malonyl form) in the intracellular. MNXR23977_i (EC 2.3.1.187), no gene assigned.
- holo-[acyl-carrier protein] + malonyl-CoA ⇌ CoA + a malonate decarboxylase (malonyl form) in the intracellular. MNXR63809_i (EC 2.3.1.-), encoded by MetaCyc_GC1A_1040_MONOMER.
- H(+) + a dodecanoyl-[acp] + malonyl-CoA ⇌ CoA + CO(2) + a 3-oxo-myristoyl-[acp] in the intracellular. MNXR63796_i (EC 2.3.1.41), encoded by MetaCyc_GC1A_608_MONOMER.
- CO(2) + a 3-oxo-octanoyl-[acp] + holo-[acyl-carrier protein] ⇌ a malonyl-[acp] + a hexanoyl-[acp] in the intracellular. MNXR37881_i (EC 2.3.1.41), no gene assigned.
- a cis-docos-3-enoyl-[acp] + a malonyl-[acp] ⇌ a cis-delta5-3-oxo-C24:1-[acp] + CO(2) + holo-[acyl-carrier protein] in the intracellular. MNXR64038_i (EC 2.3.1.41), encoded by MetaCyc_GC1A_608_MONOMER.
- a cis-delta15-C34:1-[acp] + a malonyl-[acp] ⇌ a cis-delta17-3-oxo-C36:1-[acp] + CO(2) + holo-[acyl-carrier protein] in the intracellular. MNXR64084_i (EC 2.3.1.41), encoded by MetaCyc_GC1A_608_MONOMER.
- a cis-delta13-C32:1-[acp] + a malonyl-[acp] ⇌ a cis-delta15-3-oxo-C34:1-[acp] + CO(2) + holo-[acyl-carrier protein] in the intracellular. MNXR64047_i (EC 2.3.1.41), encoded by MetaCyc_GC1A_608_MONOMER.
- a cis-delta11-C30:1-[acp] + a malonyl-[acp] ⇌ a cis-delta13-3-oxo-C32:1-[acp] + CO(2) + holo-[acyl-carrier protein] in the intracellular. MNXR64034_i (EC 2.3.1.41), encoded by MetaCyc_GC1A_608_MONOMER.
- CO(2) + a 3-oxo-palmitoyl-[acp] + holo-[acyl-carrier protein] ⇌ a myristoyl-[acp] + a malonyl-[acp] in the intracellular. MNXR37885_i (EC 2.3.1.41), no gene assigned.
- H(+) + a myristoyl-[acp] + malonyl-CoA ⇌ CoA + CO(2) + a 3-oxo-palmitoyl-[acp] in the intracellular. MNXR63797_i (EC 2.3.1.41), encoded by MetaCyc_GC1A_608_MONOMER.
- a cis-delta11-3-oxo-C30:1-[acp] + CO(2) + holo-[acyl-carrier protein] ⇌ a cis-delta9-C28:1-[acp] + a malonyl-[acp] in the intracellular. MNXR64020_i (EC 2.3.1.41), encoded by MetaCyc_GC1A_608_MONOMER.
- a cis-delta19-C38:1-[acp] + a malonyl-[acp] ⇌ a cis-delta21-3-oxo-C40:1-[acp] + CO(2) + holo-[acyl-carrier protein] in the intracellular. MNXR64018_i (EC 2.3.1.41), encoded by MetaCyc_GC1A_608_MONOMER.
- H2O + a palmitoyl-[acp] ⇌ H(+) + palmitate + holo-[acyl-carrier protein] in the intracellular. MNXR37887_i (EC 3.1.2.14), no gene assigned.
- ATP + fatty acid anion + holo-[acyl-carrier protein] ⇌ diphosphate(3-) + AMP + a 2,3,4-saturated fatty acyl-[acp] in the intracellular. MNXR63930_i (EC 6.2.1.20), encoded by MetaCyc_GC1A_1078_MONOMER.
- a biotinylated [BCCP monomer] + diphosphate(3-) + AMP ⇌ a [biotin-carboxyl-carrier protein monomer] + ATP + biotin in the intracellular. MNXR20176_i (EC 6.3.4.15), no gene assigned.
- diphosphate(3-) + a carboxy-adenylated-[ThiS sulfur-carrier protein] ⇌ a ThiS sulfur-carrier protein + ATP in the intracellular. MNXR24017_i (EC 2.7.7.73), no gene assigned.
- 2-iminoacetate + 1-deoxy-D-xylulose 5-phosphate(2-) + a thiocarboxy-adenylated-[ThiS-Protein] ⇌ a ThiS sulfur-carrier protein + 2 H2O + (R,Z)- 2-(2-carboxy-4-methylthiazol-5(2H)-ylidene)ethyl phosphate in the intracellular. MNXR24802_i (EC 2.8.1.10), no gene assigned.
- acetyl-[acyl-carrier protein] + CO(2) ⇌ a malonyl-[acp] in the intracellular. MNXR20525_i (EC 2.3.1.-), no gene assigned.
- (S)-3-methyl-2-oxovalerate + an [apo BCAA dehydrogenase E2 protein] N6-lipoyl-L-lysine ⇌ [lipoamide acyltransferase] N6-S-[2-methylbutanoyl]dihydrolipoyl-L-lysine + CO(2) in the intracellular. MNXR20554_i (EC 1.2.4.4), encoded by MetaCyc_GC1A_327_MONOMER or MetaCyc_GC1A_389_MONOMER.
- H(+) + NADH(2-) + a trans tetradec-2-enoyl-[acp] ⇌ a myristoyl-[acp] + NAD(+) in the intracellular. MNXR23953_i (EC 1.3.1.9), no gene assigned.
- H(+) + NADH(2-) + a trans dodec-2-enoyl-[acp] ⇌ a dodecanoyl-[acp] + NAD(+) in the intracellular. MNXR23952_i (EC 1.3.1.9), no gene assigned.
- H(+) + NADH(2-) + a trans hex-2-enoyl-[acp] ⇌ a hexanoyl-[acp] + NAD(+) in the intracellular. MNXR23949_i (EC 1.3.1.9), no gene assigned.
- H(+) + NADH(2-) + a crotonyl-[acp] ⇌ a butyryl-[acp] + NAD(+) in the intracellular. MNXR23948_i (EC 1.3.1.9), no gene assigned.
- 5 H(+) + NADH(2-) + L-glutamine residue ⇌ 4 H(+) + an ubiquinol + NAD(+) in the intracellular. MNXR62045_i (EC 1.6.5.3), encoded by MetaCyc_GC1A_497_MONOMER.
- succinate(2-) + L-glutamine residue ⇌ an ubiquinol + fumarate(2-) in the intracellular. MNXR64189_i (EC 1.3.5.1), no gene assigned.
- (S)-dihydroorotate + L-glutamine residue ⇌ an ubiquinol + orotate in the intracellular. MNXR63948_i (EC 1.3.5.2, 1.3.99.11), no gene assigned.
- 4 H(+) + 2 H2O + 2 L-glutamine residue ⇌ 4 H(+) + 2 an ubiquinol + dioxygen in the intracellular. MNXR63906_i (EC 1.10.3.-), encoded by MetaCyc_GC1A_541_MONOMER or MetaCyc_GC1A_1108_MONOMER.
- 2 H(+) + 2 superoxide ⇌ hydrogen peroxide + dioxygen in the intracellular. superoxide:superoxide oxidoreductase (EC 1.15.1.1), encoded by MetaCyc_GC1A_611_MONOMER.
- 2 ubiquinol-8 + dioxygen ⇌ 2 Ubiquinone-8 + 2 H2O in the intracellular. CYT-UBIQUINOL-OXID-RXN, encoded by MetaCyc_GC1A_541_MONOMER or MetaCyc_GC1A_1108_MONOMER.
- 5,6,7,8-tetrahydrobiopterin + dioxygen + L-phenylalanine ⇌ 4a-hydroxytetrahydrobiopterin + L-tyrosine zwitterion in the intracellular. L-phenylalanine,tetrahydrobiopterin:oxygen oxidoreductase(4-hydroxylating) (EC 1.14.16.1), encoded by MetaCyc_GC1A_881_MONOMER.
- succinate(2-) + a menaquinone ⇌ a menaquinol + fumarate(2-) in the intracellular. MNXR52112_i (EC 1.3.5.4), no gene assigned.
- protoporphyrinogen(2-) + 3 a menaquinone ⇌ 3 a menaquinol + Protoporphyrin in the intracellular. MNXR63934_i (EC 1.3.5.3), no gene assigned.
- H2O + a trans tetradec-2-enoyl-[acp] ⇌ an (3R)-3-hydroxymyristoyl-[acp] in the intracellular. MNXR23879_i (EC 4.2.1.59), no gene assigned.
- H2O + a trans-Δ2-decenoyl-[acp] ⇌ an (R)-3-hydroxydecanoyl-[acp] in the intracellular. MNXR20342_i (EC 4.2.1.59), no gene assigned.
- polynucleotide + S-adenosyl-L-methionine ⇌ S-adenosyl-L-homocysteine + tRNA containing N1-methylguanine: in the intracellular. TRNA-GUANINE-N1--METHYLTRANSFERASE-RXN, encoded by MetaCyc_GC1A_578_MONOMER.
- S-adenosyl-L-homocysteine + N7-methylguanine46 in tRNA ⇌ guanine46 in tRNA + S-adenosyl-L-methionine in the intracellular. MNXR24845_i (EC 2.1.1.33), encoded by MetaCyc_GC1A_549_MONOMER.
- 2 H(+) + an epoxyqueuosine34 in tRNA + adenine + L-methionine zwitterion ⇌ a 7-aminomethyl-7-deazaguanosine34 in tRNA + S-adenosyl-L-methionine in the intracellular. MNXR24120_i (EC 2.4.99.17), no gene assigned.
- 7-ammoniomethyl-7-deazaguanine + a guanine34 in tRNA ⇌ a 7-aminomethyl-7-deazaguanosine34 in tRNA + guanine in the intracellular. MNXR63854_i (EC 2.4.2.29), encoded by MetaCyc_GC1A_924_MONOMER.
- H(+) + queuine + a guanine34 in tRNA ⇌ guanine + queuosine at position 34 of a tRNA in the intracellular. MNXR62085_i (EC 2.4.2.29), encoded by MetaCyc_GC1A_924_MONOMER.
- an epoxyqueuosine34 in tRNA ⇌ queuosine at position 34 of a tRNA in the intracellular. MNXR49556_i, no gene assigned.
- 3 H(+) + 5'-deoxyadenosine + formate + L-methionine zwitterion + 4-amino-2-methyl-5-phosphonatomethylpyrimidine(2-) + carbon monoxide ⇌ S-adenosyl-L-methionine + 5-amino-1-(5-phosphonato-D-ribosyl)imidazol-3-ium in the intracellular. MNXR57577_i (EC 4.1.99.17), no gene assigned.
- H(+) + S-adenosyl-L-homocysteine + a tRNA containing 5-methyluridine54 ⇌ S-adenosyl-L-methionine + a tRNA uridine54 in the intracellular. MNXR64212_i (EC 2.1.1.35), encoded by MetaCyc_GC1A_1084_MONOMER.
- thioredoxin ⇌ thioredoxin disulfide + 2 e(-) in the intracellular. MNXR64198_i, no gene assigned.